AGORA2 Staphylococcus aureus subsp aureus 21282: Biotin metabolism
Organism: Staphylococcus aureus subsp aureus 21282
5 reactions and 6 genes.

- L-alanine + H+ + Pimeloyl-CoA <=> 8-Amino-7-oxononanoate + CO2 + CoA in the cytosol. 8-amino-7-oxononanoate synthase (EC 2.3.1.47), no gene assigned.
- 8-Amino-7-oxononanoate + S-Adenosyl-L-methionine <=> S-Adenosyl-4-methylthio-2-oxobutanoate + 7,8-Diaminononanoate in the cytosol. adenosylmethionine-8-amino-7-oxononanoate transaminase (EC 2.6.1.62), encoded by 904753.3.437.peg.
- ATP + CO2 + 7,8-Diaminononanoate => ADP + Dethiobiotin + 3 H+ + phosphate in the cytosol. dethiobiotin synthase (EC 6.3.3.3), encoded by 904753.3.436.peg.
- S-Adenosyl-L-methionine + Dethiobiotin + Sulfur => Biotin + 5-Deoxyadenosine + H+ + L-methionine in the cytosol. Biotin synthase (EC 2.8.1.6), encoded by 904753.3.438.peg.
- Holocarboxylase (biotin covalent bound to Lys residue of apoC) + ATP + Bicarbonate => ADP + Carboxybiotin-carboxyl-carrier protein + H+ + phosphate in the cytosol. biotin-carboxyl-carrier-protein:carbon-dioxide ligase (ADP-forming), encoded by unknown gene and SA21282_RS11595 and SA21282_RS11975 and SA21282_RS11600.

Genes: 904753.3.437.peg, SA21282_RS11595, SA21282_RS11975, SA21282_RS11600, 904753.3.438.peg, 904753.3.436.peg